109328.8 (emmamglass/ProbioticsAndWomensHealth): Transport
Organism: Leptotrichia trevisanii
44 reactions.
The model file names no subsystems; reactions are grouped by the subsystem or pathway that their identifiers have in BiGG, VMH, KEGG or MetaCyc, so a group may be only a fragment of its pathway.

1. Tetrathionate Reductase
   Tetrathionate [extracellular] + methymenaquinol 7 [extracellular] ⇌ methylmenaquinone 7 [cytosol] + 2 H2S2O3 [cytosol]

2. Sulfite Reductase (methylmenaquinone)
   Sulfite [extracellular] + 3 methymenaquinol 7 [extracellular] ⇌ 3 H2O [cytosol] + H2S [cytosol] + 3 methylmenaquinone 7 [cytosol]

3. Cotransport of L-leucine and H+
   2 H+ [extracellular] + 2 L-Leucine [extracellular] ⇌ 2 H+ [cytosol] + 2 L-Leucine [cytosol]

4. adenosine transport via diffusion (extracellular to periplasm)
   Adenosine [extracellular] ⇌ Adenosine [cytosol]

5. JM_Cre_733
   Oxaloacetate [extracellular] + Citrate [extracellular] + H+ [extracellular] ⇌ Oxaloacetate [cytosol] + H+ [cytosol] + Citrate [cytosol]

6. deoxycytidine transport via diffusion (extracellular to periplasm)
   Deoxycytidine [extracellular] ⇌ Deoxycytidine [cytosol]

7. Light_rxn_1
   2 NADPH [cytosol] + O2 [cytosol] + 14 H+ [cytosol] → 2 H2O [extracellular] + 2 NADP [cytosol] + 12 H+ [extracellular]

8. Biotin ABC transporter
   BIOT [extracellular] + H2O [extracellular] + ATP [cytosol] → ADP [cytosol] + Phosphate [cytosol] + H+ [cytosol] + BIOT [cytosol]

9. Nicotinamide Transport
   Nicotinamide [extracellular] ⇌ Nicotinamide [cytosol]

10. Chloride/Proton Antiport
   2 Cl- [extracellular] + H+ [extracellular] ⇌ H+ [cytosol] + 2 Cl- [cytosol]

11. Oxaloacetate Decarboxylase (na pump)
   2 Na+ [extracellular] + Oxaloacetate [extracellular] + H+ [extracellular] ⇌ 2 Na+ [cytosol] + CO2 [cytosol] + Pyruvate [cytosol]

12. guanosine transport via diffusion (extracellular to periplasm)
   Guanosine [extracellular] ⇌ Guanosine [cytosol]

13. Nonpolar-Amino-Acid-Transporting Atpase, EC 3.6.3.22
   L-Tryptophan [extracellular] + H2O [extracellular] + ATP [cytosol] → ADP [cytosol] + Phosphate [cytosol] + L-Tryptophan [cytosol] + H+ [cytosol]

14. Cotransport of L-phenylalanine and H+
   2 L-Phenylalanine [extracellular] + 2 H+ [extracellular] ⇌ 2 L-Phenylalanine [cytosol] + 2 H+ [cytosol]

15. Pantothenate transport via diffusion (extracellular to periplasm)
   PAN [extracellular] ⇌ PAN [cytosol]

16. Fructose transport via PEP:Pyr PTS (f6p generating) (periplasm)
   Phosphoenolpyruvate [cytosol] + D-Fructose [extracellular] → Pyruvate [cytosol] + D-fructose-6-phosphate [cytosol]

17. Cotransport of L-alanine and H+
   2 L-Alanine [extracellular] + 2 H+ [extracellular] ⇌ 2 L-Alanine [cytosol] + 2 H+ [cytosol]

18. cobalt (Co+2) transport via diffusion (extracellular to periplasm)
   Co2+ [extracellular] ⇌ Co2+ [cytosol]

19. sulfate transport exchange via proton symport
   Sulfite [extracellular] + H+ [extracellular] ⇌ H+ [cytosol] + Sulfite [cytosol]

20. Folate Transport (Plasma Membrane)
   Folate [extracellular] ⇌ Folate [cytosol]

21. TRANS-RXN-227.cm
   Citrulline [extracellular] ⇌ Citrulline [cytosol]

22. Vitamin B6 Transport (Plasma Membrane)
   Pyridoxol [extracellular] ⇌ Pyridoxol [cytosol]

23. Cotransport of L-methionine and H+
   2 L-Methionine [extracellular] + 2 H+ [extracellular] ⇌ 2 L-Methionine [cytosol] + 2 H+ [cytosol]

24. phosphate transport via ABC system (uptake, periplasm), EC 3.6.3.27, 3.A.1.7.-, 7.3.2.1
   H2O [extracellular] + ATP [cytosol] + Phosphate [extracellular] → ADP [cytosol] + 2 Phosphate [cytosol] + H+ [cytosol]

25. Mg2+-Importing Atpase, EC 3.6.3.2, 7.2.2.m
   H2O [extracellular] + ATP [cytosol] + Mg [extracellular] → ADP [cytosol] + Phosphate [cytosol] + H+ [cytosol] + Mg [cytosol]

26. Abc-Type Manganese Permease Complex, EC 3.6.3.35, 3.A.1.15.-, 7.2.2.c
   Mn2+ [extracellular] + H2O [extracellular] + ATP [cytosol] ⇌ Mn2+ [cytosol] + ADP [cytosol] + Phosphate [cytosol] + H+ [cytosol]

27. Thiamine Transport Via Abc System, EC 7.6.2.p
   Thiamin [extracellular] + H2O [extracellular] + ATP [cytosol] → ADP [cytosol] + Phosphate [cytosol] + H+ [cytosol] + Thiamin [cytosol]

28. calcium efflux  via ABC system, EC 3.6.3.-, 3.6.3.8, 7.2.2.h
   H2O [extracellular] + ATP [cytosol] + Ca2+ [extracellular] ⇌ Ca2+ [cytosol] + ADP [cytosol] + Phosphate [cytosol] + H+ [cytosol]

29. Cotransport of L-histidine and H+
   2 H+ [extracellular] + 2 L-Histidine [extracellular] ⇌ 2 H+ [cytosol] + 2 L-Histidine [cytosol]

30. Light_rxn_2
   3 ADP [cytosol] + 3 Phosphate [extracellular] + 14 H+ [extracellular] ⇌ 3 H2O [cytosol] + 3 ATP [cytosol] + 11 H+ [cytosol]

31. Nonpolar-Amino-Acid-Transporting Atpase, EC 3.6.3.22
   L-Valine [extracellular] + H2O [extracellular] + ATP [cytosol] → ADP [cytosol] + Phosphate [cytosol] + H+ [cytosol] + L-Valine [cytosol]

32. Riboflavin permease
   Riboflavin [extracellular] ⇌ Riboflavin [cytosol]

33. Nonpolar-Amino-Acid-Transporting Atpase, EC 3.6.3.22
   L-Proline [extracellular] + H2O [extracellular] + ATP [cytosol] → ADP [cytosol] + Phosphate [cytosol] + H+ [cytosol] + L-Proline [cytosol]

34. Cotransport of L-serine and H+
   2 L-Serine [extracellular] + 2 H+ [extracellular] ⇌ 2 L-Serine [cytosol] + 2 H+ [cytosol]

35. sodium independent glutamine/arginine exchange
   L-Arginine [extracellular] + L-Glutamine [extracellular] ⇌ L-Arginine [cytosol] + L-Glutamine [cytosol]

36. L-threonine transport via diffusion (extracellular to periplasm)
   L-Threonine [extracellular] ⇌ L-Threonine [cytosol]

37. Trans-Rxnbwi-115637.Ce.Maizeexp.Tyr_Tyr, EC 2.A.3.1.-
   L-Tyrosine [extracellular] + H+ [extracellular] ⇌ H+ [cytosol] + L-Tyrosine [cytosol]

38. Cotransport of L-glycine and H+
   2 Glycine [extracellular] + 2 H+ [extracellular] ⇌ 2 Glycine [cytosol] + 2 H+ [cytosol]

39. Cotransport of L-cysteine and H+
   2 H+ [extracellular] + 2 L-Cysteine [extracellular] ⇌ 2 H+ [cytosol] + 2 L-Cysteine [cytosol]

40. Trans-Rxnbwi-115362.Ce.Maizeexp.Asn_Asn
   L-Asparagine [extracellular] ⇌ L-Asparagine [cytosol]

41. L-Isoleucine Transport In Via Sodium Symport
   L-Isoleucine [extracellular] + Na+ [extracellular] ⇌ L-Isoleucine [cytosol] + Na+ [cytosol]

42. aspartate-glutamate peroxisomal shuttle
   L-Glutamate [extracellular] + L-Aspartate [extracellular] ⇌ L-Glutamate [cytosol] + L-Aspartate [cytosol]

43. L-Lysine Transport Out Via Proton Antiport Reversible
   L-Lysine [extracellular] + H+ [extracellular] ⇌ L-Lysine [cytosol] + H+ [cytosol]

44. D-Glucose Transport Via Pep:Pyr Pts
   D-Glucose [extracellular] + Phosphoenolpyruvate [cytosol] → Pyruvate [cytosol] + D-glucose-6-phosphate [cytosol]